One subsystem of Model Exported from COBRA Toolbox (emilpaulitz/PCM), a genome-scale metabolic model of an organism or community that the file does not name: 11 reactions and 6 genes.

1. O-phospho-L-serine phosphohydrolase, EC 3.1.3.3
   H2O, water + O-Phosphoserine + 4.28153 prot_G00002 -> Orthophosphate + Serine  (chloroplast)
   Genes: ATSus_1_1G27340

2. 3-Phospho-D-glycerate:NAD+ 2-oxidoreductase, EC 1.1.1.95
   3-Phosphoglycerate + NAD+ + 0.103918 prot_G00356 -> NADH + H+, proton + 3-Phosphohydroxypyruvate  (chloroplast)
   Genes: ATSus_1_1G26470

3. 3-Phospho-D-glycerate:NAD+ 2-oxidoreductase (reversible), EC 1.1.1.95
   NADH + H+, proton + 3-Phosphohydroxypyruvate + 0.0062241 prot_G00356 -> 3-Phosphoglycerate + NAD+  (chloroplast)
   Genes: ATSus_1_1G26470

4. 3-Phospho-D-glycerate:NAD+ 2-oxidoreductase, EC 1.1.1.95
   3-Phosphoglycerate + NAD+ + 0.0970602 prot_G00671 -> NADH + H+, proton + 3-Phosphohydroxypyruvate  (chloroplast)
   Genes: ATSus_1_3G28650

5. 3-Phospho-D-glycerate:NAD+ 2-oxidoreductase (reversible), EC 1.1.1.95
   NADH + H+, proton + 3-Phosphohydroxypyruvate + 0.00581336 prot_G00671 -> 3-Phosphoglycerate + NAD+  (chloroplast)
   Genes: ATSus_1_3G28650

6. 3-Phospho-D-glycerate:NAD+ 2-oxidoreductase, EC 1.1.1.95
   3-Phosphoglycerate + NAD+ + 0.0987901 prot_G01007 -> NADH + H+, proton + 3-Phosphohydroxypyruvate  (chloroplast)
   Genes: ATSus_1_4G41530

7. 3-Phospho-D-glycerate:NAD+ 2-oxidoreductase (reversible), EC 1.1.1.95
   NADH + H+, proton + 3-Phosphohydroxypyruvate + 0.00591697 prot_G01007 -> 3-Phosphoglycerate + NAD+  (chloroplast)
   Genes: ATSus_1_4G41530

8. 3-Phosphoserine:2-oxoglutarate aminotransferase (reversible), EC 2.6.1.52
   Glutamate + 3-Phosphohydroxypyruvate + 0.747607 prot_G00626 -> alpha-Ketoglutarate, 2-Oxoglutarate + O-Phosphoserine  (chloroplast)
   Genes: ATSus_1_2G17590

9. 3-Phosphoserine:2-oxoglutarate aminotransferase, EC 2.6.1.52
   alpha-Ketoglutarate, 2-Oxoglutarate + O-Phosphoserine + 0.747607 prot_G00626 -> Glutamate + 3-Phosphohydroxypyruvate  (chloroplast)
   Genes: ATSus_1_2G17590

10. 3-Phosphoserine:2-oxoglutarate aminotransferase (reversible), EC 2.6.1.52
   Glutamate + 3-Phosphohydroxypyruvate + 0.757722 prot_G01008 -> alpha-Ketoglutarate, 2-Oxoglutarate + O-Phosphoserine  (chloroplast)
   Genes: ATSus_1_4G42930

11. 3-Phosphoserine:2-oxoglutarate aminotransferase, EC 2.6.1.52
   alpha-Ketoglutarate, 2-Oxoglutarate + O-Phosphoserine + 0.757722 prot_G01008 -> Glutamate + 3-Phosphohydroxypyruvate  (chloroplast)
   Genes: ATSus_1_4G42930

Subsystem: MetaCyc:L-serine biosynthesis I